adenosylcobinamide-GDP biosynthesis from cobyrinate a,c-diamide in an organism or community that the file does not name
Subsystem of bsubtilis (hollowjellyfish0405/GEM-Analysis-gapseq-AlphaGEM-Zebrafish), a genome-scale metabolic model of an organism or community that the file does not name. It holds 4 reactions and 1 gene.

1. ATP:cob(I)yrinic acid-a,c-diamide Cobeta-adenosyltransferase, EC 2.5.1.17
   ATP + Cob(I)yrinate diamide ⇌ Triphosphate + Adenosyl cobyrinate diamide  (cytosol)
   Genes: sp_O34899_O34899

2. ATP:cobinamide Cobeta-adenosyltransferase, EC 2.5.1.17
   ATP + Cobinamide ⇌ Triphosphate + Adenosyl cobinamide  (cytosol)
   Genes: sp_O34899_O34899

3. ATP:cob(I)alamin Co-beta-adenosyltransferase, EC 2.5.1.17
   ATP + Cbl ⇌ Triphosphate + Calomide  (cytosol)
   Genes: sp_O34899_O34899

4. cob(I)alamin adenosyltransferase, EC 2.5.1.17
   H2O + ATP + Cbl → PPi + Phosphate + H+ + Calomide  (cytosol)
   Genes: sp_O34899_O34899